CoA synthesis in Enterococcus faecium 7330519 3
Subsystem of AGORA2 Enterococcus faecium 7330519 3, a genome-scale metabolic model of Enterococcus faecium 7330519 3, version 2.01. It holds 9 reactions and 10 genes.

1. acyl-carrier protein synthase, EC 2.7.8.7
   apoprotein + CoA => acyl carrier protein + H+ + adenosine 3,5-bismonophosphate(4-)  (cytosol)
   Genes: SE9_RS04120

2. 2-dehydropantoate 2-reductase, EC 1.1.1.169
   2-Dehydropantoate + H+ + NADPH => NADP+ + (R)-Pantoate  (cytosol)
   Genes: 1157421.3.1652.peg or 1157421.3.1963.peg

3. Pantothenate Kinase, EC 2.7.1.33
   ATP + (R)-Pantothenate => D-4-Phosphopantothenate + ADP + H+  (cytosol)
   Genes: 1157421.3.44_7.peg

4. Phosphopantothenate-Cysteine Ligase, EC 6.3.2.-, 6.3.2.5
   D-4-Phosphopantothenate + ATP + L-cysteine => N-((R)-4-Phosphopantothenoyl)-L-cysteine + AMP + H+ + Diphosphate  (cytosol)
   Genes: SE9_RS10935 or SE9_RS10930

5. Phosphopantothenoylcysteine Decarboxylase, EC 4.1.1.36
   N-((R)-4-Phosphopantothenoyl)-L-cysteine + H+ => CO2 + Pantetheine 4-phosphate  (cytosol)
   Genes: 1157421.3.1611.peg

6. Phosphopantetheine Adenylyltransferase (Ec 2.7.7.3)
   ATP + H+ + Pantetheine 4-phosphate => Dephospho-CoA + Diphosphate  (cytosol)
   Genes: 1157421.3.1181_15.peg

7. Dephospho Coenzyme A Kinase, EC 2.7.1.24
   ATP + Dephospho-CoA => ADP + CoA + H+  (cytosol)
   Genes: 1157421.3.848_12.peg

8. ATP:Pantothenate 4-Phosphotransferase, EC 2.7.1.33
   ATP + pantetheine <=> ADP + H+ + Pantetheine 4-phosphate  (cytosol)
   Genes: 1157421.3.44_7.peg

9. (R)-4-Phosphopantothenate:L-Cysteine Ligase Ec:6.3.2.5
   D-4-Phosphopantothenate + CTP + L-cysteine => N-((R)-4-Phosphopantothenoyl)-L-cysteine + CMP + H+ + Diphosphate  (cytosol)
   Genes: 1157421.3.1610.peg

Genes: SE9_RS04120, 1157421.3.848_12.peg, 1157421.3.1652.peg, 1157421.3.1963.peg, 1157421.3.44_7.peg, 1157421.3.1611.peg, SE9_RS10935, SE9_RS10930, 1157421.3.1181_15.peg, 1157421.3.1610.peg